One subsystem of AGORA2 Pseudomonas fluorescens SS101, a genome-scale metabolic model of Pseudomonas fluorescens SS101, version 2.01: 9 reactions and 10 genes.
Reactions are grouped by the subsystem they have in other AGORA2 strains.

- Fe2+ + Protoporphyrin → 2 H+ + Protoheme in the cytoplasm. Ferrochelatase, Cytosol, encoded by PFLSS101_RS22560.
- Farnesyl diphosphate + H2O + Protoheme → Heme O + Diphosphate in the cytoplasm. Heme O synthase (EC 2.5.1.-), encoded by PFLSS101_RS16320 or PFLSS101_RS04860 or PFLSS101_RS26015.
- L-Glutamate 1-semialdehyde ⇌ 5-Amino-4-oxopentanoate in the cytoplasm. glutamate-1-semialdehyde aminotransferase (EC 5.4.3.8), encoded by PFLSS101_RS03630.
- 2 5-Amino-4-oxopentanoate → 2 H2O + H+ + Porphobilinogen in the cytoplasm. Porphobilinogen Synthase (EC 4.2.1.24), encoded by PFLSS101_RS01175 or PFLSS101_RS16735.
- H2O + 4 Porphobilinogen → Hydroxymethylbilane + 4 Ammonium in the cytoplasm. Hydroxymethylbilane Synthase (EC 2.5.1.61, 4.3.1.8), encoded by PFLSS101_RS01090.
- Hydroxymethylbilane → H2O + Uroporphyrinogen III in the cytoplasm. Uroporphyrinogen-Iii Synthase (EC 4.2.1.75), no gene assigned.
- 4 H+ + Uroporphyrinogen III → 4 CO2 + Coproporphyrinogen III in the cytoplasm. Uroporphyrinogen Decarboxylase (Uroporphyrinogen Iii) (EC 4.1.1.37), encoded by PFLSS101_RS24215.
- Coproporphyrinogen III + 2 H+ + O2 → 2 CO2 + 2 H2O + Protoporphyrinogen IX in the cytoplasm. Coproporphyrinogen Oxidase (O2 Required) (EC 1.3.3.3), encoded by PFLSS101_RS26230.
- UroporphyrinogenI + 4 H+ → 4 CO2 + Coproporphyrinogen I in the cytoplasm. uroporphyrinogen decarboxylase (uroporphyrinogen I) (EC 4.1.1.37), encoded by PFLSS101_RS24215.

Subsystem: Heme synthesis